One subsystem of GCF_001421965 (apachecolab/GEM-Generation-Pipeline), a genome-scale metabolic model of an organism or community that the file does not name: 7 reactions and 5 genes.
The model file names no subsystems; reactions are grouped by the subsystem or pathway that their identifiers have in BiGG, VMH, KEGG or MetaCyc, so a group may be only a fragment of its pathway.

reaction | equation | compartment | EC | gene rule | PMID
Carnitine 3 dehydrogenase | L-Carnitine + NAD+ => 3 dehydrocarnitine + H+ + NADH | cytosol | - | - | -
3 oxoacid CoA transferase  Succinyl CoA dehydrocarnitine | 3 dehydrocarnitine + Succinyl-CoA => 3 dehydrocarnitine coenzyme A + Succinate | cytosol | - | WP_055996554.1 and WP_082449412.1 | -
Glycine betaine CoA C acetyltransferase | CoA + 3 dehydrocarnitine coenzyme A <=> Acetyl-CoA + Glycine betaine coenzyme A | cytosol | - | WP_055995273.1 or WP_056001171.1 | -
Glycine betaine CoA thioesterase | Glycine betaine coenzyme A + H2O => CoA + Glycine betaine + H+ | cytosol | - | - | -
Glycine betaine demethylase | Glycine betaine + H2O + O2 => N,N-Dimethylglycine + Formaldehyde + Hydrogen peroxide | cytosol | - | - | -
Dimethylglycine dehydrogenase | N,N-Dimethylglycine + H2O + NAD+ <=> Formaldehyde + H+ + NADH + Sarcosine | cytosol | - | - | -
Putrescine Transaminase  pyruvate | Putrescine + Pyruvate => 4-Aminobutanal + L-Alanine | cytosol | - | WP_055996449.1 | -

Genes: WP_055995273.1, WP_056001171.1, WP_055996554.1, WP_082449412.1, WP_055996449.1

Subsystem: Alternate Carbon and Nitrogen source, Amines and Polyamines Metabolism